One subsystem of blankName (QuantitativeBiology/ai-hackathon-humangem), a genome-scale metabolic model of Homo sapiens: 16 reactions and 43 genes.

1. MAR00703, EC 1.2.1.2
   2 H+ + 2 NADPH + palmitoyl-CoA → CoA + hexadecanol + 2 NADP+  (peroxisome)
   Genes: FAR2 or FAR1
   Evidence: PMID 15220348

2. MAR00706, EC 2.3.1.42
   1-palmitoyl-dihydroxyacetone-phosphate + hexadecanol → GO3P + H+ + palmitate  (peroxisome)
   Genes: GNPAT
   Evidence: PMID 10215861, 10692424, 10415121

3. MAR00705, EC 2.3.1.42
   DHAP + palmitoyl-CoA → 1-palmitoyl-dihydroxyacetone-phosphate + CoA  (peroxisome)
   Genes: GNPAT
   Evidence: PMID 10215861, 9536089, 11237722, 8186247

4. MAR00708, EC 2.3.1.42
   GO3P + H+ + NADPH → 1-hexadecylglycerol-3-phosphate + NADP+  (cytosol)
   Genes: GNPAT
   Evidence: PMID 2335525

5. 1-Alkyl-2-acyl-sn-glycero-3-phosphate phosphohydrolase, EC 3.1.3.4
   2-acyl-1-alkyl-sn-glycero-3-phosphate + H2O → 1-alkyl-2-acylglycerol + Pi  (cytosol)
   Genes: PLPP1 or LPIN2 or PLPPR2 or PLPPR4 or PLPPR3 or LPIN3 or LPIN1 or PLPP2 or PLPP5 or PLPP3 or PLPP4

6. MAR07600, EC 2.7.8.2
   1-alkyl-2-acylglycerol + CDP-choline → 1-radyl-2-acyl-sn-glycero-3-phosphocholine + CMP + H+  (cytosol)
   Genes: CHPT1 or CEPT1

7. plasmanylcholine 2-acylhydrolase, EC 3.1.1.4
   1-radyl-2-acyl-sn-glycero-3-phosphocholine + H2O → 1-organyl-2-lyso-sn-glycero-3-phosphocholine + H+ + fatty acid pool  (cytosol)
   Genes: PLA2G10 or PLA2G3 or PLA2G4C or PLA2G4A or PLA2G2D or PLA2G12A or PLA2G5 or PLA2G2F or PLA2G4D or PLB1 or PLA2G4F or PLA2G1B or PLAAT3 or PLA2G6 or PLA2G4E or PLA2G2A or PLA2G2E or PLA2G4B

8. Acyl-CoA:1-alkyl-sn-glycero-3-phosphocholine O-acyltransferase, EC 2.3.1.23
   1-organyl-2-lyso-sn-glycero-3-phosphocholine + acyl-CoA pool → 1-radyl-2-acyl-sn-glycero-3-phosphocholine + CoA  (cytosol)
   Genes: LPCAT2 or LPCAT3 or LPCAT1 or LPCAT4

9. MAR07604, EC 2.7.8.1
   1-alkenyl-2-acylglycerol + CDP-ethanolamine ⇌ CMP + H+ + O-1-alk-1-enyl-2-acyl-sn-glycero-3-phosphoethanolamine  (cytosol)
   Genes: CEPT1 or SELENOI

10. plasmenylethanolamine 2-acylhydrolase, EC 3.1.1.4
   H2O + O-1-alk-1-enyl-2-acyl-sn-glycero-3-phosphoethanolamine → 1-(1-alkenyl)-sn-glycero-3-phosphoethanolamine + H+ + fatty acid pool  (cytosol)
   Genes: PLA2G10 or PLA2G3 or PLA2G4C or PLA2G4A or PLA2G2D or PLA2G12A or PLA2G5 or PLA2G2F or PLA2G4D or PLB1 or PLA2G4F or PLA2G1B or PLAAT3 or PLA2G6 or PLA2G4E or PLA2G2A or PLA2G2E or PLA2G4B

11. Acyl-CoA:1-alkenylglycerophosphoethanolamine O-acyltransferase, EC 2.3.1.23
   1-(1-alkenyl)-sn-glycero-3-phosphoethanolamine + acyl-CoA pool → CoA + O-1-alk-1-enyl-2-acyl-sn-glycero-3-phosphoethanolamine  (cytosol)
   Genes: LPCAT2 or LPCAT3 or LPCAT1 or LPCAT4

12. MAR07605, EC 3.1.4.4
   H2O + O-1-alk-1-enyl-2-acyl-sn-glycero-3-phosphoethanolamine → 2-acyl-1-(1-alkenyl)-sn-glycero-3-phosphate + ethanolamine + H+  (cytosol)
   Genes: PLD1 or PLD2

13. Lysoplasmalogen ethanolamine phosphohydrolase, EC 3.1.4.38
   1-(1-alkenyl)-sn-glycero-3-phosphoethanolamine + H2O → 1-(1-alkenyl)-sn-glycerol + ethanolamine-phosphate + H+  (cytosol)
   Genes: ENPP6

14. 1-(1-Alkenyl)-sn-glycero-3-phosphoethanolamine ethanolaminehydrolase, EC 3.1.4.39
   1-(1-alkenyl)-sn-glycero-3-phosphoethanolamine + H+ + H2O → 1-(1-alkenyl)-sn-glycero-3-phosphate + ethanolamine  (cytosol)
   Genes: ENPP2

15. CDP-choline:1-alkyl-2-acetylglycerol cholinephosphotransferase, EC 2.7.8.2
   1-alkyl-2-acetyl-sn-glycerol + CDP-choline ⇌ 2-acetyl-1-alkyl-sn-glycero-3-phosphocholine + CMP + H+  (cytosol)
   Genes: CHPT1 or CEPT1

16. fatty acyl-CoA reduction
   2 H+ + 2 NADPH + acyl-CoA pool → CoA + 2 NADP+ + Hydroxy Alkyl Chain  (peroxisome)
   Genes: FAR2 or FAR1

Subsystem: Ether lipid metabolism